De Novo Triacylglycerol Biosynthesis TG(18:4(6Z,9Z,12Z,15Z)/18:3(9Z,12Z,15Z)/22:6(4Z,7Z,10Z,13Z,16Z,19Z)) (SMP0138862, PW140530)

Organism: Mus musculus
Category: Metabolite Pathway / Metabolic
Propagated by homology from PW026752

Description
A triglyceride (TG, triacylglycerol, TAG, or triacylglyceride) is an ester derived from glycerol and three fatty acids. Triglycerides are the main constituents of body fat in humans and other animals, as well as vegetable fat. They are also present in the blood to enable the bidirectional transference of adipose fat and blood glucose from the liver, and are a major component of human skin oils. (Wikipedia) De novo biosynthesis of triglycerides is also known as the phosphatidic acid pathway, and it is mainly associated with the liver and adipose tissue. All membrane-localized enzymes are coloured dark green in the image. First, dihydroxyacetone phosphate (or glycerone phosphate) from glycolysis is used by the cytosolic enzyme glycerol-3-phosphate dehydrogenase [NAD(+)] to synthesize sn-glycerol 3-phosphate. Second, the mitochondrial outer membrane enzyme glycerol-3-phosphate acyltransferase esterifies an acyl-group to the sn-1 position of sn-glycerol 3-phosphate to form 1-acyl-sn-glycerol 3-phosphate (lysophosphatidic acid or LPA). The next three steps are localized to the endoplasmic reticulum membrane. The enzyme 1-acyl-sn-glycerol-3-phosphate acyltransferase converts LPA into phosphatidic acid (1,2-diacyl-sn-glycerol 3-phosphate) by esterifying an acyl-group to the sn-2 position of the glycerol backbone. Next, magnesium-dependent phosphatidate phosphatase catalyzes the conversion of phosphatidic acid into diacylglycerol. Last, the enzyme diacylglycerol O-acyltransferase synthesizes triacylglycerol from diacylglycerol and a fatty acyl-CoA.

Proteins
Glycerol-3-phosphate dehydrogenase [NAD(+)], cytoplasmic (Gpd1, P13707); Glycerol-3-phosphate dehydrogenase [NAD(+)], cytoplasmic (Gpd1, Q5DTS5); Glycerol-3-phosphate acyltransferase; 1-acyl-sn-glycerol-3-phosphate acyltransferase

Genes in the diagram
Gpam, Agpat1, Lpin1, Dgat1

Metabolites
Coenzyme A; DG(18:4(6Z,9Z,12Z,15Z)/18:3(9Z,12Z,15Z)/0:0); Dihydroxyacetone phosphate; Docosahexaenoyl-CoA; Glycerol 3-phosphate; Hydrogen Ion; LysoPA(18:4(6Z,9Z,12Z,15Z)/0:0); NAD; NADH; PA(18:4(6Z,9Z,12Z,15Z)/18:3(9Z,12Z,15Z)); Phosphate; Stearidonoyl-CoA; TG(18:4(6Z,9Z,12Z,15Z)/18:3(9Z,12Z,15Z)/22:6(4Z,7Z,10Z,13Z,16Z,19Z)); Water; α-Linolenoyl-CoA

Reactions among these elements
1. Dihydroxyacetone phosphate + NADH => Glycerol 3-phosphate + NAD; catalyst: Glycerol-3-phosphate dehydrogenase [NAD(+)], cytoplasmic (Gpd1)
2. Stearidonoyl-CoA + Glycerol 3-phosphate => Coenzyme A + LysoPA(18:4(6Z,9Z,12Z,15Z)/0:0); catalyst: Glycerol-3-phosphate acyltransferase (Gpam)
3. LysoPA(18:4(6Z,9Z,12Z,15Z)/0:0) + α-Linolenoyl-CoA => Coenzyme A + PA(18:4(6Z,9Z,12Z,15Z)/18:3(9Z,12Z,15Z)); catalyst: 1-Acyl-sn-glycerol-3-phosphate acyltransferase
4. PA(18:4(6Z,9Z,12Z,15Z)/18:3(9Z,12Z,15Z)) + Water => DG(18:4(6Z,9Z,12Z,15Z)/18:3(9Z,12Z,15Z)/0:0) + Phosphate; catalyst: Phosphatidate phosphatase
5. DG(18:4(6Z,9Z,12Z,15Z)/18:3(9Z,12Z,15Z)/0:0) + Docosahexaenoyl-CoA => TG(18:4(6Z,9Z,12Z,15Z)/18:3(9Z,12Z,15Z)/22:6(4Z,7Z,10Z,13Z,16Z,19Z)) + Coenzyme A; catalyst: Diacylglycerol O-acyltransferase

References
PMID 3027100, PMID 3755721, PMID 3015943, PMID 1721057, PMID 16682971, PMID 16141072, PMID 9299423, PMID 14656967, PMID 15367102, PMID 11792863, PMID 11138012